One subsystem of EMBL GEMs Halomonas xinjiangensis TRM 0175, a genome-scale metabolic model of Halomonas xinjiangensis TRM 0175: 3 reactions and 5 genes.
The model file names no subsystems; reactions are grouped by the subsystem or pathway that their identifiers have in BiGG, VMH, KEGG or MetaCyc, so a group may be only a fragment of its pathway.

1. Glycerol-3-phosphate dehydrogenase (FAD), EC 1.1.99.5
   FAD + Glycerol 3-phosphate -> Dihydroxyacetone phosphate + FADH2  (cytosol)
   Genes: WP_043526367.1 or WP_052384055.1

2. Gamma-hydroxybutyrate dehydrogenase (NADPH), EC 1.1.1.-, 1.1.1.
   H+ + NADPH + Succinic semialdehyde <-> Gamma-hydroxybutyrate + NADP+  (cytosol)
   Genes: WP_043531964.1

3. Inositol 2-dehydrogenase, EC 1.1.1.18
   Myo-Inositol + NAD+ -> H+ + NADH + 2-Inosose  (cytosol)
   Genes: WP_043532029.1 or WP_081949014.1

Subsystem: Central Metabolism